One subsystem of ecModel (SysBioChalmers/EnzymeConstrained_humanModels), a genome-scale metabolic model of Homo sapiens: 1078 reactions and 69 genes (part 6 of 7).

802. Long-Chain-Acyl Coenzyme A Dehydrogenase (arm)
   3-oxooleoyl-CoA + CoA => pmet_r1481  (mitochondria)
   Genes: (HADHB and ACAA2) or (ACAA1 and HADHB)

803. Long-Chain-Acyl Coenzyme A Dehydrogenase (No1)
   1.8769e-05 prot_P42765 [extracellular] + 1.8769e-05 prot_P55084 [extracellular] + pmet_r1481 [mitochondria] => acetyl-CoA [mitochondria] + palmitoleoyl-CoA [mitochondria]
   Genes: HADHB and ACAA2

804. Long-Chain-Acyl Coenzyme A Dehydrogenase (No2)
   1.8769e-05 prot_P55084 [extracellular] + 1.8769e-05 prot_P09110 [extracellular] + pmet_r1481 [mitochondria] => acetyl-CoA [mitochondria] + palmitoleoyl-CoA [mitochondria]
   Genes: ACAA1 and HADHB

805. Long-Chain-Fatty-Acid- Coenzyme A Ligase (arm)
   ATP + CoA + palmitolate => pmet_RE2912M  (mitochondria)
   Genes: ACSL4 or ACSL3 or ACSL1 or ACSL6 or ACSL5

806. Long-Chain-Fatty-Acid- Coenzyme A Ligase (No1)
   0.0095785 prot_O60488 [extracellular] + pmet_RE2912M [mitochondria] => AMP [mitochondria] + palmitoleoyl-CoA [mitochondria] + PPi [mitochondria]
   Genes: ACSL4

807. Long-Chain-Fatty-Acid- Coenzyme A Ligase (No2)
   0.0095785 prot_O95573 [extracellular] + pmet_RE2912M [mitochondria] => AMP [mitochondria] + palmitoleoyl-CoA [mitochondria] + PPi [mitochondria]
   Genes: ACSL3

808. Long-Chain-Fatty-Acid- Coenzyme A Ligase (No3)
   0.0095785 prot_P33121 [extracellular] + pmet_RE2912M [mitochondria] => AMP [mitochondria] + palmitoleoyl-CoA [mitochondria] + PPi [mitochondria]
   Genes: ACSL1

809. Long-Chain-Fatty-Acid- Coenzyme A Ligase (No4)
   0.0095785 prot_Q9UKU0 [extracellular] + pmet_RE2912M [mitochondria] => AMP [mitochondria] + palmitoleoyl-CoA [mitochondria] + PPi [mitochondria]
   Genes: ACSL6

810. Long-Chain-Fatty-Acid- Coenzyme A Ligase (No5)
   0.0095785 prot_Q9ULC5 [extracellular] + pmet_RE2912M [mitochondria] => AMP [mitochondria] + palmitoleoyl-CoA [mitochondria] + PPi [mitochondria]
   Genes: ACSL5

811. Acyl Coenzyme A Oxidase (No1)
   cis,cis-myristo-5,8-dienoyl-CoA [mitochondria] + O2 [mitochondria] + 12.8601 prot_Q15067 [extracellular] => H2O2 [mitochondria] + trans-2-cis,cis-5,8-tetradecatrienoyl-CoA [mitochondria]
   Genes: ACOX1

812. RE3110R (arm)
   (6Z,9Z,12Z,15Z)-octadecatetraenoyl-CoA + H+ + malonyl-CoA => pmet_RE3110R  (endoplasmic reticulum)
   Genes: ELOVL5 or ELOVL1 or ELOVL6 or ELOVL2

813. RE3110R (No1)
   0.00010288 prot_Q9NYP7 [extracellular] + pmet_RE3110R [endoplasmic reticulum] => CO2 [endoplasmic reticulum] + CoA [endoplasmic reticulum] + 3-keto-eicosa-8,11,14,17-all-cis-tetraenoyl-CoA [endoplasmic reticulum]
   Genes: ELOVL5

814. RE3112R (No1)
   H+ [endoplasmic reticulum] + NADPH [endoplasmic reticulum] + 3-keto-eicosa-8,11,14,17-all-cis-tetraenoyl-CoA [endoplasmic reticulum] + 3.8052e-06 prot_Q9BW60 [extracellular] => NADP+ [endoplasmic reticulum] + 3(S)-hydroxy-all-cis-8,11,14,17-eicosatetraenoyl-CoA [endoplasmic reticulum]
   Genes: ELOVL1

815. RE3113R (No1)
   3(S)-hydroxy-all-cis-8,11,14,17-eicosatetraenoyl-CoA [endoplasmic reticulum] + 1.4172e-07 prot_Q9BW60 [extracellular] => H2O [endoplasmic reticulum] + eicosa-(2E,8Z,11Z,14Z,17Z)-pentaenoyl-CoA [endoplasmic reticulum]
   Genes: ELOVL1

816. RE3106R (No1)
   H+ [endoplasmic reticulum] + NADPH [endoplasmic reticulum] + eicosa-(2E,8Z,11Z,14Z,17Z)-pentaenoyl-CoA [endoplasmic reticulum] + 3.8052e-06 prot_Q9BW60 [extracellular] => (8Z,11Z,14Z,17Z)-eicosatetraenoyl-CoA [endoplasmic reticulum] + NADP+ [endoplasmic reticulum]
   Genes: ELOVL1

817. RE3170R (arm)
   (8Z,11Z,14Z,17Z)-eicosatetraenoyl-CoA + H+ + malonyl-CoA => pmet_RE3170R  (endoplasmic reticulum)
   Genes: ELOVL5 or ELOVL1 or ELOVL6 or ELOVL2

818. RE3170R (No1)
   0.00010288 prot_Q9NYP7 [extracellular] + pmet_RE3170R [endoplasmic reticulum] => CO2 [endoplasmic reticulum] + CoA [endoplasmic reticulum] + 3-oxo-docosa-10,13,16,19-all-cis-tetraenoyl-CoA [endoplasmic reticulum]
   Genes: ELOVL5

819. RE3171R (No1)
   H+ [endoplasmic reticulum] + NADPH [endoplasmic reticulum] + 3-oxo-docosa-10,13,16,19-all-cis-tetraenoyl-CoA [endoplasmic reticulum] + 3.8052e-06 prot_Q9BW60 [extracellular] => NADP+ [endoplasmic reticulum] + 3(S)-hydroxy-docosa-10,13,16,19-all-cis-tetraenoyl-CoA [endoplasmic reticulum]
   Genes: ELOVL1

820. RE3172R (No1)
   3(S)-hydroxy-docosa-10,13,16,19-all-cis-tetraenoyl-CoA [endoplasmic reticulum] + 1.4172e-07 prot_Q9BW60 [extracellular] => H2O [endoplasmic reticulum] + trans,cis,cis,cis,cis-2,10,13,16,19-docosapentaenoyl-CoA [endoplasmic reticulum]
   Genes: ELOVL1

821. RE3169R (No1)
   H+ [endoplasmic reticulum] + NADPH [endoplasmic reticulum] + trans,cis,cis,cis,cis-2,10,13,16,19-docosapentaenoyl-CoA [endoplasmic reticulum] + 3.8052e-06 prot_Q9BW60 [extracellular] => 10,13,16,19-docosatetraenoyl-CoA [endoplasmic reticulum] + NADP+ [endoplasmic reticulum]
   Genes: ELOVL1

822. RE3174R (arm)
   10,13,16,19-docosatetraenoyl-CoA + H+ + malonyl-CoA => pmet_RE3174R  (endoplasmic reticulum)
   Genes: ELOVL5 or ELOVL1 or ELOVL6 or ELOVL2

823. RE3174R (No1)
   0.00010288 prot_Q9NYP7 [extracellular] + pmet_RE3174R [endoplasmic reticulum] => CO2 [endoplasmic reticulum] + CoA [endoplasmic reticulum] + 3-oxo-tetracosa-12,15,18,21-all-cis-tetraenoyl-CoA [endoplasmic reticulum]
   Genes: ELOVL5

824. RE3175R (No1)
   H+ [endoplasmic reticulum] + NADPH [endoplasmic reticulum] + 3-oxo-tetracosa-12,15,18,21-all-cis-tetraenoyl-CoA [endoplasmic reticulum] + 3.8052e-06 prot_Q9BW60 [extracellular] => NADP+ [endoplasmic reticulum] + 3(S)-hydroxy-tetracosa-12,15,18,21-all-cis-tetraenoyl-CoA [endoplasmic reticulum]
   Genes: ELOVL1

825. RE3176R (No1)
   3(S)-hydroxy-tetracosa-12,15,18,21-all-cis-tetraenoyl-CoA [endoplasmic reticulum] + 1.4172e-07 prot_Q9BW60 [extracellular] => H2O [endoplasmic reticulum] + trans,cis,cis,cis,cis-2,12,15,18,21-tetracosapentaenoyl-CoA [endoplasmic reticulum]
   Genes: ELOVL1

826. RE3173R (No1)
   H+ [endoplasmic reticulum] + NADPH [endoplasmic reticulum] + trans,cis,cis,cis,cis-2,12,15,18,21-tetracosapentaenoyl-CoA [endoplasmic reticulum] + 3.8052e-06 prot_Q9BW60 [extracellular] => 12,15,18,21-tetracosatetraenoyl-CoA [endoplasmic reticulum] + NADP+ [endoplasmic reticulum]
   Genes: ELOVL1

827. RE3173R (reversible) (No1)
   12,15,18,21-tetracosatetraenoyl-CoA [endoplasmic reticulum] + NADP+ [endoplasmic reticulum] + 1.4172e-07 prot_Q9BW60 [extracellular] => H+ [endoplasmic reticulum] + NADPH [endoplasmic reticulum] + trans,cis,cis,cis,cis-2,12,15,18,21-tetracosapentaenoyl-CoA [endoplasmic reticulum]
   Genes: ELOVL1

828. RE3176R (reversible) (No1)
   H2O [endoplasmic reticulum] + trans,cis,cis,cis,cis-2,12,15,18,21-tetracosapentaenoyl-CoA [endoplasmic reticulum] + 1.4172e-07 prot_Q9BW60 [extracellular] => 3(S)-hydroxy-tetracosa-12,15,18,21-all-cis-tetraenoyl-CoA [endoplasmic reticulum]
   Genes: ELOVL1

829. RE3175R (reversible) (No1)
   NADP+ [endoplasmic reticulum] + 3(S)-hydroxy-tetracosa-12,15,18,21-all-cis-tetraenoyl-CoA [endoplasmic reticulum] + 1.4172e-07 prot_Q9BW60 [extracellular] => H+ [endoplasmic reticulum] + NADPH [endoplasmic reticulum] + 3-oxo-tetracosa-12,15,18,21-all-cis-tetraenoyl-CoA [endoplasmic reticulum]
   Genes: ELOVL1

830. RE3174R (No2)
   0.00010288 prot_Q9BW60 [extracellular] + pmet_RE3174R [endoplasmic reticulum] => CO2 [endoplasmic reticulum] + CoA [endoplasmic reticulum] + 3-oxo-tetracosa-12,15,18,21-all-cis-tetraenoyl-CoA [endoplasmic reticulum]
   Genes: ELOVL1

831. RE3174R (No3)
   0.00010288 prot_Q9H5J4 [extracellular] + pmet_RE3174R [endoplasmic reticulum] => CO2 [endoplasmic reticulum] + CoA [endoplasmic reticulum] + 3-oxo-tetracosa-12,15,18,21-all-cis-tetraenoyl-CoA [endoplasmic reticulum]
   Genes: ELOVL6

832. RE3174R (No4)
   0.00010288 prot_Q9NXB9 [extracellular] + pmet_RE3174R [endoplasmic reticulum] => CO2 [endoplasmic reticulum] + CoA [endoplasmic reticulum] + 3-oxo-tetracosa-12,15,18,21-all-cis-tetraenoyl-CoA [endoplasmic reticulum]
   Genes: ELOVL2

833. RE3169R (reversible) (No1)
   10,13,16,19-docosatetraenoyl-CoA [endoplasmic reticulum] + NADP+ [endoplasmic reticulum] + 1.4172e-07 prot_Q9BW60 [extracellular] => H+ [endoplasmic reticulum] + NADPH [endoplasmic reticulum] + trans,cis,cis,cis,cis-2,10,13,16,19-docosapentaenoyl-CoA [endoplasmic reticulum]
   Genes: ELOVL1

834. RE3172R (reversible) (No1)
   H2O [endoplasmic reticulum] + trans,cis,cis,cis,cis-2,10,13,16,19-docosapentaenoyl-CoA [endoplasmic reticulum] + 1.4172e-07 prot_Q9BW60 [extracellular] => 3(S)-hydroxy-docosa-10,13,16,19-all-cis-tetraenoyl-CoA [endoplasmic reticulum]
   Genes: ELOVL1

835. RE3171R (reversible) (No1)
   NADP+ [endoplasmic reticulum] + 3(S)-hydroxy-docosa-10,13,16,19-all-cis-tetraenoyl-CoA [endoplasmic reticulum] + 1.4172e-07 prot_Q9BW60 [extracellular] => H+ [endoplasmic reticulum] + NADPH [endoplasmic reticulum] + 3-oxo-docosa-10,13,16,19-all-cis-tetraenoyl-CoA [endoplasmic reticulum]
   Genes: ELOVL1

836. RE3170R (No2)
   0.00010288 prot_Q9BW60 [extracellular] + pmet_RE3170R [endoplasmic reticulum] => CO2 [endoplasmic reticulum] + CoA [endoplasmic reticulum] + 3-oxo-docosa-10,13,16,19-all-cis-tetraenoyl-CoA [endoplasmic reticulum]
   Genes: ELOVL1

837. RE3170R (No3)
   0.00010288 prot_Q9H5J4 [extracellular] + pmet_RE3170R [endoplasmic reticulum] => CO2 [endoplasmic reticulum] + CoA [endoplasmic reticulum] + 3-oxo-docosa-10,13,16,19-all-cis-tetraenoyl-CoA [endoplasmic reticulum]
   Genes: ELOVL6

838. RE3170R (No4)
   0.00010288 prot_Q9NXB9 [extracellular] + pmet_RE3170R [endoplasmic reticulum] => CO2 [endoplasmic reticulum] + CoA [endoplasmic reticulum] + 3-oxo-docosa-10,13,16,19-all-cis-tetraenoyl-CoA [endoplasmic reticulum]
   Genes: ELOVL2

839. RE3106R (reversible) (No1)
   (8Z,11Z,14Z,17Z)-eicosatetraenoyl-CoA [endoplasmic reticulum] + NADP+ [endoplasmic reticulum] + 1.4172e-07 prot_Q9BW60 [extracellular] => H+ [endoplasmic reticulum] + NADPH [endoplasmic reticulum] + eicosa-(2E,8Z,11Z,14Z,17Z)-pentaenoyl-CoA [endoplasmic reticulum]
   Genes: ELOVL1

840. RE3113R (reversible) (No1)
   H2O [endoplasmic reticulum] + eicosa-(2E,8Z,11Z,14Z,17Z)-pentaenoyl-CoA [endoplasmic reticulum] + 1.4172e-07 prot_Q9BW60 [extracellular] => 3(S)-hydroxy-all-cis-8,11,14,17-eicosatetraenoyl-CoA [endoplasmic reticulum]
   Genes: ELOVL1

841. RE3112R (reversible) (No1)
   NADP+ [endoplasmic reticulum] + 3(S)-hydroxy-all-cis-8,11,14,17-eicosatetraenoyl-CoA [endoplasmic reticulum] + 1.4172e-07 prot_Q9BW60 [extracellular] => H+ [endoplasmic reticulum] + NADPH [endoplasmic reticulum] + 3-keto-eicosa-8,11,14,17-all-cis-tetraenoyl-CoA [endoplasmic reticulum]
   Genes: ELOVL1

842. RE3110R (No2)
   0.00010288 prot_Q9BW60 [extracellular] + pmet_RE3110R [endoplasmic reticulum] => CO2 [endoplasmic reticulum] + CoA [endoplasmic reticulum] + 3-keto-eicosa-8,11,14,17-all-cis-tetraenoyl-CoA [endoplasmic reticulum]
   Genes: ELOVL1

843. RE3110R (No3)
   0.00010288 prot_Q9H5J4 [extracellular] + pmet_RE3110R [endoplasmic reticulum] => CO2 [endoplasmic reticulum] + CoA [endoplasmic reticulum] + 3-keto-eicosa-8,11,14,17-all-cis-tetraenoyl-CoA [endoplasmic reticulum]
   Genes: ELOVL6

844. RE3110R (No4)
   0.00010288 prot_Q9NXB9 [extracellular] + pmet_RE3110R [endoplasmic reticulum] => CO2 [endoplasmic reticulum] + CoA [endoplasmic reticulum] + 3-keto-eicosa-8,11,14,17-all-cis-tetraenoyl-CoA [endoplasmic reticulum]
   Genes: ELOVL2

845. RE3120R (arm)
   (5Z,8Z,11Z,14Z,17Z)-eicosapentaenoyl-CoA + H+ + malonyl-CoA => pmet_RE3120R  (endoplasmic reticulum)
   Genes: ELOVL5 or ELOVL1 or ELOVL6 or ELOVL2

846. RE3120R (No1)
   0.00010288 prot_Q9NYP7 [extracellular] + pmet_RE3120R [endoplasmic reticulum] => CO2 [endoplasmic reticulum] + CoA [endoplasmic reticulum] + 3-oxo-docosa-7,10,13,16,19-all-cis-pentaenoyl-CoA [endoplasmic reticulum]
   Genes: ELOVL5

847. RE3121R (No1)
   H+ [endoplasmic reticulum] + NADPH [endoplasmic reticulum] + 3-oxo-docosa-7,10,13,16,19-all-cis-pentaenoyl-CoA [endoplasmic reticulum] + 3.8052e-06 prot_Q9BW60 [extracellular] => NADP+ [endoplasmic reticulum] + 3(S)-hydroxy-docosa-7,10,13,16,19-all-cis-pentaenoyl-CoA [endoplasmic reticulum]
   Genes: ELOVL1

848. RE3122R (No1)
   3(S)-hydroxy-docosa-7,10,13,16,19-all-cis-pentaenoyl-CoA [endoplasmic reticulum] + 1.4172e-07 prot_Q9BW60 [extracellular] => H2O [endoplasmic reticulum] + 2-trans-7,10,13,16,19-all-cis-docosahexaenoyl-CoA [endoplasmic reticulum]
   Genes: ELOVL1

849. RE3119R (No1)
   H+ [endoplasmic reticulum] + NADPH [endoplasmic reticulum] + 2-trans-7,10,13,16,19-all-cis-docosahexaenoyl-CoA [endoplasmic reticulum] + 3.8052e-06 prot_Q9BW60 [extracellular] => (7Z,10Z,13Z,16Z,19Z)-docosapentaenoyl-CoA [endoplasmic reticulum] + NADP+ [endoplasmic reticulum]
   Genes: ELOVL1

850. RE3119R (reversible) (No1)
   (7Z,10Z,13Z,16Z,19Z)-docosapentaenoyl-CoA [endoplasmic reticulum] + NADP+ [endoplasmic reticulum] + 1.4172e-07 prot_Q9BW60 [extracellular] => H+ [endoplasmic reticulum] + NADPH [endoplasmic reticulum] + 2-trans-7,10,13,16,19-all-cis-docosahexaenoyl-CoA [endoplasmic reticulum]
   Genes: ELOVL1

851. RE3122R (reversible) (No1)
   H2O [endoplasmic reticulum] + 2-trans-7,10,13,16,19-all-cis-docosahexaenoyl-CoA [endoplasmic reticulum] + 1.4172e-07 prot_Q9BW60 [extracellular] => 3(S)-hydroxy-docosa-7,10,13,16,19-all-cis-pentaenoyl-CoA [endoplasmic reticulum]
   Genes: ELOVL1

852. RE3121R (reversible) (No1)
   NADP+ [endoplasmic reticulum] + 3(S)-hydroxy-docosa-7,10,13,16,19-all-cis-pentaenoyl-CoA [endoplasmic reticulum] + 1.4172e-07 prot_Q9BW60 [extracellular] => H+ [endoplasmic reticulum] + NADPH [endoplasmic reticulum] + 3-oxo-docosa-7,10,13,16,19-all-cis-pentaenoyl-CoA [endoplasmic reticulum]
   Genes: ELOVL1

853. RE3120R (No2)
   0.00010288 prot_Q9BW60 [extracellular] + pmet_RE3120R [endoplasmic reticulum] => CO2 [endoplasmic reticulum] + CoA [endoplasmic reticulum] + 3-oxo-docosa-7,10,13,16,19-all-cis-pentaenoyl-CoA [endoplasmic reticulum]
   Genes: ELOVL1

854. RE3120R (No3)
   0.00010288 prot_Q9H5J4 [extracellular] + pmet_RE3120R [endoplasmic reticulum] => CO2 [endoplasmic reticulum] + CoA [endoplasmic reticulum] + 3-oxo-docosa-7,10,13,16,19-all-cis-pentaenoyl-CoA [endoplasmic reticulum]
   Genes: ELOVL6

855. RE3120R (No4)
   0.00010288 prot_Q9NXB9 [extracellular] + pmet_RE3120R [endoplasmic reticulum] => CO2 [endoplasmic reticulum] + CoA [endoplasmic reticulum] + 3-oxo-docosa-7,10,13,16,19-all-cis-pentaenoyl-CoA [endoplasmic reticulum]
   Genes: ELOVL2

856. RE3161R (arm)
   H+ + linoleoyl-CoA + malonyl-CoA => pmet_RE3161R  (endoplasmic reticulum)
   Genes: ELOVL5 or ELOVL1 or ELOVL6 or ELOVL2

857. RE3161R (No1)
   0.00010288 prot_Q9NYP7 [extracellular] + pmet_RE3161R [endoplasmic reticulum] => CO2 [endoplasmic reticulum] + CoA [endoplasmic reticulum] + 3-oxoeicosa-cis,cis-11,14-dienoyl-CoA [endoplasmic reticulum]
   Genes: ELOVL5

858. RE3162R (No1)
   H+ [endoplasmic reticulum] + NADPH [endoplasmic reticulum] + 3-oxoeicosa-cis,cis-11,14-dienoyl-CoA [endoplasmic reticulum] + 3.8052e-06 prot_Q9BW60 [extracellular] => NADP+ [endoplasmic reticulum] + (3S)-hydroxy-eicosa-cis,cis-11,14-dienoyl-CoA [endoplasmic reticulum]
   Genes: ELOVL1

859. RE3163R (No1)
   (3S)-hydroxy-eicosa-cis,cis-11,14-dienoyl-CoA [endoplasmic reticulum] + 1.4172e-07 prot_Q9BW60 [extracellular] => H2O [endoplasmic reticulum] + trans,cis,cis-2,11,14-eicosatrienoyl-CoA [endoplasmic reticulum]
   Genes: ELOVL1

860. RE3164R (No1)
   H+ [endoplasmic reticulum] + NADPH [endoplasmic reticulum] + trans,cis,cis-2,11,14-eicosatrienoyl-CoA [endoplasmic reticulum] + 3.8052e-06 prot_Q9BW60 [extracellular] => (11Z,14Z)-eicosadienoyl-CoA [endoplasmic reticulum] + NADP+ [endoplasmic reticulum]
   Genes: ELOVL1

861. RE3164R (reversible) (No1)
   (11Z,14Z)-eicosadienoyl-CoA [endoplasmic reticulum] + NADP+ [endoplasmic reticulum] + 1.4172e-07 prot_Q9BW60 [extracellular] => H+ [endoplasmic reticulum] + NADPH [endoplasmic reticulum] + trans,cis,cis-2,11,14-eicosatrienoyl-CoA [endoplasmic reticulum]
   Genes: ELOVL1

862. RE3163R (reversible) (No1)
   H2O [endoplasmic reticulum] + trans,cis,cis-2,11,14-eicosatrienoyl-CoA [endoplasmic reticulum] + 1.4172e-07 prot_Q9BW60 [extracellular] => (3S)-hydroxy-eicosa-cis,cis-11,14-dienoyl-CoA [endoplasmic reticulum]
   Genes: ELOVL1

863. RE3162R (reversible) (No1)
   NADP+ [endoplasmic reticulum] + (3S)-hydroxy-eicosa-cis,cis-11,14-dienoyl-CoA [endoplasmic reticulum] + 1.4172e-07 prot_Q9BW60 [extracellular] => H+ [endoplasmic reticulum] + NADPH [endoplasmic reticulum] + 3-oxoeicosa-cis,cis-11,14-dienoyl-CoA [endoplasmic reticulum]
   Genes: ELOVL1

864. RE3161R (No2)
   0.00010288 prot_Q9BW60 [extracellular] + pmet_RE3161R [endoplasmic reticulum] => CO2 [endoplasmic reticulum] + CoA [endoplasmic reticulum] + 3-oxoeicosa-cis,cis-11,14-dienoyl-CoA [endoplasmic reticulum]
   Genes: ELOVL1

865. RE3161R (No3)
   0.00010288 prot_Q9H5J4 [extracellular] + pmet_RE3161R [endoplasmic reticulum] => CO2 [endoplasmic reticulum] + CoA [endoplasmic reticulum] + 3-oxoeicosa-cis,cis-11,14-dienoyl-CoA [endoplasmic reticulum]
   Genes: ELOVL6

866. RE3161R (No4)
   0.00010288 prot_Q9NXB9 [extracellular] + pmet_RE3161R [endoplasmic reticulum] => CO2 [endoplasmic reticulum] + CoA [endoplasmic reticulum] + 3-oxoeicosa-cis,cis-11,14-dienoyl-CoA [endoplasmic reticulum]
   Genes: ELOVL2

867. RE3165R (arm)
   dihomo-gamma-linolenoyl-CoA + H+ + malonyl-CoA => pmet_RE3165R  (endoplasmic reticulum)
   Genes: ELOVL5 or ELOVL1 or ELOVL6 or ELOVL2

868. RE3165R (No1)
   0.00010288 prot_Q9NYP7 [extracellular] + pmet_RE3165R [endoplasmic reticulum] => CO2 [endoplasmic reticulum] + CoA [endoplasmic reticulum] + 3-oxo-docosa-cis,cis,cis-10,13,16-trienoyl-CoA [endoplasmic reticulum]
   Genes: ELOVL5

869. RE3166R (No1)
   H+ [endoplasmic reticulum] + NADPH [endoplasmic reticulum] + 3-oxo-docosa-cis,cis,cis-10,13,16-trienoyl-CoA [endoplasmic reticulum] + 3.8052e-06 prot_Q9BW60 [extracellular] => NADP+ [endoplasmic reticulum] + 3(S)-hydroxy-10,13,16-all-cis-docosatrienoyl-CoA [endoplasmic reticulum]
   Genes: ELOVL1

870. RE3167R (No1)
   3(S)-hydroxy-10,13,16-all-cis-docosatrienoyl-CoA [endoplasmic reticulum] + 1.4172e-07 prot_Q9BW60 [extracellular] => H2O [endoplasmic reticulum] + trans,cis,cis,cis-2,10,13,16-docosatetraenoyl-CoA [endoplasmic reticulum]
   Genes: ELOVL1

871. RE3168R (No1)
   H+ [endoplasmic reticulum] + NADPH [endoplasmic reticulum] + trans,cis,cis,cis-2,10,13,16-docosatetraenoyl-CoA [endoplasmic reticulum] + 3.8052e-06 prot_Q9BW60 [extracellular] => 10,13,16-docosatrienoyl-CoA [endoplasmic reticulum] + NADP+ [endoplasmic reticulum]
   Genes: ELOVL1

872. RE3168R (reversible) (No1)
   10,13,16-docosatrienoyl-CoA [endoplasmic reticulum] + NADP+ [endoplasmic reticulum] + 1.4172e-07 prot_Q9BW60 [extracellular] => H+ [endoplasmic reticulum] + NADPH [endoplasmic reticulum] + trans,cis,cis,cis-2,10,13,16-docosatetraenoyl-CoA [endoplasmic reticulum]
   Genes: ELOVL1

873. RE3167R (reversible) (No1)
   H2O [endoplasmic reticulum] + trans,cis,cis,cis-2,10,13,16-docosatetraenoyl-CoA [endoplasmic reticulum] + 1.4172e-07 prot_Q9BW60 [extracellular] => 3(S)-hydroxy-10,13,16-all-cis-docosatrienoyl-CoA [endoplasmic reticulum]
   Genes: ELOVL1

874. RE3166R (reversible) (No1)
   NADP+ [endoplasmic reticulum] + 3(S)-hydroxy-10,13,16-all-cis-docosatrienoyl-CoA [endoplasmic reticulum] + 1.4172e-07 prot_Q9BW60 [extracellular] => H+ [endoplasmic reticulum] + NADPH [endoplasmic reticulum] + 3-oxo-docosa-cis,cis,cis-10,13,16-trienoyl-CoA [endoplasmic reticulum]
   Genes: ELOVL1

875. RE3165R (No2)
   0.00010288 prot_Q9BW60 [extracellular] + pmet_RE3165R [endoplasmic reticulum] => CO2 [endoplasmic reticulum] + CoA [endoplasmic reticulum] + 3-oxo-docosa-cis,cis,cis-10,13,16-trienoyl-CoA [endoplasmic reticulum]
   Genes: ELOVL1

876. RE3165R (No3)
   0.00010288 prot_Q9H5J4 [extracellular] + pmet_RE3165R [endoplasmic reticulum] => CO2 [endoplasmic reticulum] + CoA [endoplasmic reticulum] + 3-oxo-docosa-cis,cis,cis-10,13,16-trienoyl-CoA [endoplasmic reticulum]
   Genes: ELOVL6

877. RE3165R (No4)
   0.00010288 prot_Q9NXB9 [extracellular] + pmet_RE3165R [endoplasmic reticulum] => CO2 [endoplasmic reticulum] + CoA [endoplasmic reticulum] + 3-oxo-docosa-cis,cis,cis-10,13,16-trienoyl-CoA [endoplasmic reticulum]
   Genes: ELOVL2

878. Absorption Or Uptake of 13-Docosenoic Acid into Cells (arm)
   ATP [cytosol] + cis-erucic acid [extracellular] + CoA [cytosol] => pmet_DOCO13EFATP [cytosol]
   Genes: SLC27A5 or SLC27A6 or SLC27A1 or SLC27A2 or SLC27A3 or SLC27A4 or ENSG00000263163

879. Absorption Or Uptake of 13-Docosenoic Acid into Cells (No1)
   0.00017815 prot_Q9Y2P5 [extracellular] + pmet_DOCO13EFATP [cytosol] => AMP [cytosol] + PPi [cytosol] + 13-Docosenoyl Coenzyme A [cytosol]
   Genes: SLC27A5

880. Absorption Or Uptake of 13-Docosenoic Acid into Cells (No2)
   0.0095785 prot_Q9Y2P4 [extracellular] + pmet_DOCO13EFATP [cytosol] => AMP [cytosol] + PPi [cytosol] + 13-Docosenoyl Coenzyme A [cytosol]
   Genes: SLC27A6

881. Absorption Or Uptake of 13-Docosenoic Acid into Cells (No3)
   4.6296e-05 prot_Q6PCB7 [extracellular] + pmet_DOCO13EFATP [cytosol] => AMP [cytosol] + PPi [cytosol] + 13-Docosenoyl Coenzyme A [cytosol]
   Genes: SLC27A1

882. Absorption Or Uptake of 13-Docosenoic Acid into Cells (No4)
   0.0095785 prot_O14975 [extracellular] + pmet_DOCO13EFATP [cytosol] => AMP [cytosol] + PPi [cytosol] + 13-Docosenoyl Coenzyme A [cytosol]
   Genes: SLC27A2

883. Absorption Or Uptake of 13-Docosenoic Acid into Cells (No5)
   4.6296e-05 prot_Q5K4L6 [extracellular] + pmet_DOCO13EFATP [cytosol] => AMP [cytosol] + PPi [cytosol] + 13-Docosenoyl Coenzyme A [cytosol]
   Genes: SLC27A3

884. Absorption Or Uptake of 13-Docosenoic Acid into Cells (No6)
   4.6296e-05 prot_Q6P1M0 [extracellular] + pmet_DOCO13EFATP [cytosol] => AMP [cytosol] + PPi [cytosol] + 13-Docosenoyl Coenzyme A [cytosol]
   Genes: SLC27A4

885. Fatty Acid Beta Oxidation (C10:1->C8:0), Peroxisomal (No1)
   (2E)-decenoyl-CoA [peroxisome] + CoA [peroxisome] + H2O [peroxisome] + NAD+ [peroxisome] + 1.5288e-07 prot_Q08426 [extracellular] + 1.5288e-07 prot_P09110 [extracellular] + 1.5288e-07 prot_P51659 [extracellular] => acetyl-CoA [peroxisome] + H+ [peroxisome] + NADH [peroxisome] + octanoyl-CoA [peroxisome]
   Genes: ACAA1 and EHHADH and HSD17B4

886. Fatty Acid Beta Xoidation (C12:1->C10), Peroxisomal (No1)
   (2E)-dodecenoyl-CoA [peroxisome] + CoA [peroxisome] + H2O [peroxisome] + NAD+ [peroxisome] + 1.5288e-07 prot_Q08426 [extracellular] + 1.5288e-07 prot_P09110 [extracellular] + 1.5288e-07 prot_P51659 [extracellular] => acetyl-CoA [peroxisome] + decanoyl-CoA [peroxisome] + H+ [peroxisome] + NADH [peroxisome]
   Genes: ACAA1 and EHHADH and HSD17B4

887. Fatty Acid Alpha Oxidation (2-Hydroxyphytanoyl Coenzyme A) (NADP), Peroxisomal (No1)
   2-hydroxyphytanoyl-CoA [peroxisome] + H2O [peroxisome] + NADP+ [peroxisome] + 7.4873e-05 prot_P51648 [extracellular] + 7.4873e-05 prot_Q9UJ83 [extracellular] => formyl-CoA [peroxisome] + 2 H+ [peroxisome] + NADPH [peroxisome] + pristanic acid [peroxisome]
   Genes: ALDH3A2 and HACL1

888. RE3072X (reversible) (No1)
   2(S)-pristanal [peroxisome] + formyl-CoA [peroxisome] + 2.0576e-06 prot_Q9UJ83 [extracellular] => 3(S)-2-Hydroxyphytanoyl Coenzyme A [peroxisome]
   Genes: HACL1

889. RE3072X (No1)
   3(S)-2-Hydroxyphytanoyl Coenzyme A [peroxisome] + 2.0576e-06 prot_Q9UJ83 [extracellular] => 2(S)-pristanal [peroxisome] + formyl-CoA [peroxisome]
   Genes: HACL1

890. Long-Chain-Fatty-Acid- Coenzyme A Ligase (arm)
   ATP + CoA + pristanic acid => pmet_RE3074X  (peroxisome)
   Genes: ACSL4 or ACSL3 or SLC27A2 or ACSL1 or ACSL6 or ACSL5

891. Long-Chain-Fatty-Acid- Coenzyme A Ligase (No1)
   0.0095785 prot_O60488 [extracellular] + pmet_RE3074X [peroxisome] => (2S)-pristanoyl-CoA [peroxisome] + AMP [peroxisome] + PPi [peroxisome]
   Genes: ACSL4

892. Long-Chain-Fatty-Acid- Coenzyme A Ligase (reversible) (arm)
   (2S)-pristanoyl-CoA + AMP + PPi => pmet_RE3074X_REV  (peroxisome)
   Genes: ACSL4 or ACSL3 or SLC27A2 or ACSL1 or ACSL6 or ACSL5

893. Long-Chain-Fatty-Acid- Coenzyme A Ligase (reversible) (No1)
   0.00023148 prot_O60488 [extracellular] + pmet_RE3074X_REV [peroxisome] => ATP [peroxisome] + CoA [peroxisome] + pristanic acid [peroxisome]
   Genes: ACSL4

894. Fatty Acid Activation (C15), Peroxisomal (No1)
   ATP [peroxisome] + CoA [peroxisome] + pristanic acid [peroxisome] + 0.0095785 prot_O14975 [extracellular] => AMP [peroxisome] + PPi [peroxisome] + Pristanoyl Coenzyme A [peroxisome]
   Genes: SLC27A2

895. Peroxisomal Lumped Long Chain Fatty Acid Oxidation (No1)
   3 CoA [peroxisome] + 3 H2O [peroxisome] + 3 NAD+ [peroxisome] + 2 O2 [peroxisome] + Pristanoyl Coenzyme A [peroxisome] + 4.5863e-07 prot_O15254 [extracellular] + 4.5863e-07 prot_Q08426 [extracellular] + 4.5863e-07 prot_P09110 [extracellular] + 4.5863e-07 prot_P51659 [extracellular] => acetyl-CoA [peroxisome] + 3 H+ [peroxisome] + 2 H2O2 [peroxisome] + 3 NADH [peroxisome] + 2 propanoyl-CoA [peroxisome] + 4,8 Dimethylnonanoyl Coenzyme A [peroxisome]
   Genes: ACAA1 and ACOX3 and EHHADH and HSD17B4

896. Peroxisomal Acyl Coenzyme A Thioesterase (No1)
   H2O [peroxisome] + Pristanoyl Coenzyme A [peroxisome] + 8.4175e-07 prot_P49753 [extracellular] => CoA [peroxisome] + H+ [peroxisome] + pristanic acid [peroxisome]
   Genes: ACOT2

897. Fatty Acid Beta Oxidation (C15Br->C13Br), Peroxisomal (No1)
   CoA [peroxisome] + H2O [peroxisome] + NAD+ [peroxisome] + O2 [peroxisome] + Pristanoyl Coenzyme A [peroxisome] + 1.5288e-07 prot_O15254 [extracellular] + 1.5288e-07 prot_Q08426 [extracellular] + 1.5288e-07 prot_P09110 [extracellular] + 1.5288e-07 prot_P51659 [extracellular] => 4,8,12-trimethyltridecanoyl-CoA [peroxisome] + H+ [peroxisome] + H2O2 [peroxisome] + NADH [peroxisome] + propanoyl-CoA [peroxisome]
   Genes: ACAA1 and ACOX3 and EHHADH and HSD17B4

898. Fatty Acid Beta Oxidation (C13Br->C11Br), Peroxisomal (No1)
   4,8,12-trimethyltridecanoyl-CoA [peroxisome] + CoA [peroxisome] + H2O [peroxisome] + NAD+ [peroxisome] + O2 [peroxisome] + 1.5288e-07 prot_O15254 [extracellular] + 1.5288e-07 prot_Q08426 [extracellular] + 1.5288e-07 prot_P09110 [extracellular] + 1.5288e-07 prot_P51659 [extracellular] => acetyl-CoA [peroxisome] + H+ [peroxisome] + H2O2 [peroxisome] + NADH [peroxisome] + 2,6,10-Trimethyl Undecanoyl Coenzyme A [peroxisome]
   Genes: ACAA1 and ACOX3 and EHHADH and HSD17B4

899. Fatty Acid Beta Oxidation (C11Br->C9Br), Peroxisomal (No1)
   CoA [peroxisome] + H+ [peroxisome] + H2O [peroxisome] + NAD+ [peroxisome] + O2 [peroxisome] + 2,6,10-Trimethyl Undecanoyl Coenzyme A [peroxisome] + 1.5288e-07 prot_O15254 [extracellular] + 1.5288e-07 prot_Q08426 [extracellular] + 1.5288e-07 prot_P09110 [extracellular] + 1.5288e-07 prot_P51659 [extracellular] => H2O2 [peroxisome] + NADH [peroxisome] + propanoyl-CoA [peroxisome] + 4,8 Dimethylnonanoyl Coenzyme A [peroxisome]
   Genes: ACAA1 and ACOX3 and EHHADH and HSD17B4

900. Long-Chain-Fatty-Acid- Coenzyme A Ligase (reversible) (No2)
   0.00023148 prot_O95573 [extracellular] + pmet_RE3074X_REV [peroxisome] => ATP [peroxisome] + CoA [peroxisome] + pristanic acid [peroxisome]
   Genes: ACSL3

901. Long-Chain-Fatty-Acid- Coenzyme A Ligase (reversible) (No3)
   0.00023148 prot_O14975 [extracellular] + pmet_RE3074X_REV [peroxisome] => ATP [peroxisome] + CoA [peroxisome] + pristanic acid [peroxisome]
   Genes: SLC27A2

902. Long-Chain-Fatty-Acid- Coenzyme A Ligase (reversible) (No4)
   0.00023148 prot_P33121 [extracellular] + pmet_RE3074X_REV [peroxisome] => ATP [peroxisome] + CoA [peroxisome] + pristanic acid [peroxisome]
   Genes: ACSL1

903. Long-Chain-Fatty-Acid- Coenzyme A Ligase (reversible) (No5)
   0.00023148 prot_Q9UKU0 [extracellular] + pmet_RE3074X_REV [peroxisome] => ATP [peroxisome] + CoA [peroxisome] + pristanic acid [peroxisome]
   Genes: ACSL6

904. Long-Chain-Fatty-Acid- Coenzyme A Ligase (reversible) (No6)
   0.00023148 prot_Q9ULC5 [extracellular] + pmet_RE3074X_REV [peroxisome] => ATP [peroxisome] + CoA [peroxisome] + pristanic acid [peroxisome]
   Genes: ACSL5

905. Long-Chain-Fatty-Acid- Coenzyme A Ligase (No2)
   0.0095785 prot_O95573 [extracellular] + pmet_RE3074X [peroxisome] => (2S)-pristanoyl-CoA [peroxisome] + AMP [peroxisome] + PPi [peroxisome]
   Genes: ACSL3

906. Long-Chain-Fatty-Acid- Coenzyme A Ligase (No3)
   0.0095785 prot_O14975 [extracellular] + pmet_RE3074X [peroxisome] => (2S)-pristanoyl-CoA [peroxisome] + AMP [peroxisome] + PPi [peroxisome]
   Genes: SLC27A2

907. Long-Chain-Fatty-Acid- Coenzyme A Ligase (No4)
   0.0095785 prot_P33121 [extracellular] + pmet_RE3074X [peroxisome] => (2S)-pristanoyl-CoA [peroxisome] + AMP [peroxisome] + PPi [peroxisome]
   Genes: ACSL1

908. Long-Chain-Fatty-Acid- Coenzyme A Ligase (No5)
   0.0095785 prot_Q9UKU0 [extracellular] + pmet_RE3074X [peroxisome] => (2S)-pristanoyl-CoA [peroxisome] + AMP [peroxisome] + PPi [peroxisome]
   Genes: ACSL6

909. Long-Chain-Fatty-Acid- Coenzyme A Ligase (No6)
   0.0095785 prot_Q9ULC5 [extracellular] + pmet_RE3074X [peroxisome] => (2S)-pristanoyl-CoA [peroxisome] + AMP [peroxisome] + PPi [peroxisome]
   Genes: ACSL5

910. Fatty Acid Alpha Oxidation (2-Hydroxyphytanoyl Coenzyme A) (NAD), Peroxisomal (No1)
   2-hydroxyphytanoyl-CoA [peroxisome] + H2O [peroxisome] + NAD+ [peroxisome] + 7.9365e-05 prot_P51648 [extracellular] + 7.9365e-05 prot_Q9UJ83 [extracellular] => formyl-CoA [peroxisome] + 2 H+ [peroxisome] + NADH [peroxisome] + pristanic acid [peroxisome]
   Genes: ALDH3A2 and HACL1

911. Fatty Acid Omega Oxidation (C16->W-Ohc16), Endoplasmatic Reticulum (No1)
   NADPH [endoplasmic reticulum] + O2 [endoplasmic reticulum] + palmitate [endoplasmic reticulum] + 0.0006065 prot_P78329 [extracellular] + 0.0006065 prot_Q08477 [extracellular] => H2O [endoplasmic reticulum] + NADP+ [endoplasmic reticulum] + 16-hydroxyhexadecanoic acid [endoplasmic reticulum]
   Genes: CYP4F2 and CYP4F3

912. Fatty Acid Beta Oxidation (C17->C15), Mitochondrial (No1)
   CoA [mitochondria] + FAD [mitochondria] + H2O [mitochondria] + heptadecanoyl-CoA [mitochondria] + NAD+ [mitochondria] + 6.825e-06 prot_P49748 [extracellular] + 6.825e-06 prot_P40939 [extracellular] + 6.825e-06 prot_P55084 [extracellular] => acetyl-CoA [mitochondria] + FADH2 [mitochondria] + H+ [mitochondria] + NADH [mitochondria] + pentadecanoyl-CoA [mitochondria]
   Genes: ACADVL and HADHA and HADHB

913. Beta Oxidation of Long Chain Fatty Acid (Odd Chain) (arm)
   6 CoA + 6 FAD + 6 H2O + 6 NAD+ + pentadecanoyl-CoA => pmet_FAOXC150m  (mitochondria)
   Genes: ACADM or ACADS

914. Beta Oxidation of Long Chain Fatty Acid (Odd Chain) (No1)
   1.4468e-05 prot_P11310 [extracellular] + pmet_FAOXC150m [mitochondria] => 6 acetyl-CoA [mitochondria] + 6 FADH2 [mitochondria] + 6 H+ [mitochondria] + 6 NADH [mitochondria] + propanoyl-CoA [mitochondria]
   Genes: ACADM

915. Beta Oxidation of Long Chain Fatty Acid (Odd Chain) (No2)
   6.825e-06 prot_P16219 [extracellular] + pmet_FAOXC150m [mitochondria] => 6 acetyl-CoA [mitochondria] + 6 FADH2 [mitochondria] + 6 H+ [mitochondria] + 6 NADH [mitochondria] + propanoyl-CoA [mitochondria]
   Genes: ACADS

916. Fatty Acid Beta Oxidation (C15->C13), Mitochondrial (No1)
   CoA [mitochondria] + FAD [mitochondria] + H2O [mitochondria] + NAD+ [mitochondria] + pentadecanoyl-CoA [mitochondria] + 6.825e-06 prot_P49748 [extracellular] + 6.825e-06 prot_P40939 [extracellular] + 6.825e-06 prot_P55084 [extracellular] => acetyl-CoA [mitochondria] + FADH2 [mitochondria] + H+ [mitochondria] + NADH [mitochondria] + Tridecanoyl Coenzyme A [mitochondria]
   Genes: ACADVL and HADHA and HADHB

917. Fatty Acid Beta Oxidation (C13->C11), Mitochondrial (No1)
   CoA [mitochondria] + FAD [mitochondria] + H2O [mitochondria] + NAD+ [mitochondria] + Tridecanoyl Coenzyme A [mitochondria] + 6.825e-06 prot_P49748 [extracellular] + 6.825e-06 prot_P40939 [extracellular] + 6.825e-06 prot_P55084 [extracellular] => acetyl-CoA [mitochondria] + FADH2 [mitochondria] + H+ [mitochondria] + NADH [mitochondria] + Undecanoyl Coenzyme A [mitochondria]
   Genes: ACADVL and HADHA and HADHB

918. Fatty Acid Beta Oxidation (C11->C9), Mitochondrial (No1)
   CoA [mitochondria] + FAD [mitochondria] + H2O [mitochondria] + NAD+ [mitochondria] + Undecanoyl Coenzyme A [mitochondria] + 1.5288e-07 prot_P11310 [extracellular] + 1.5288e-07 prot_P30084 [extracellular] + 1.5288e-07 prot_Q16836 [extracellular] + 1.5288e-07 prot_P42765 [extracellular] => acetyl-CoA [mitochondria] + FADH2 [mitochondria] + H+ [mitochondria] + NADH [mitochondria] + Nonanoyl Coenzyme A [mitochondria]
   Genes: ACADM and ECHS1 and HADH and ACAA2

919. Fatty Acid Beta Oxidation (C9->C7), Mitochondrial (No1)
   CoA [mitochondria] + FAD [mitochondria] + H2O [mitochondria] + NAD+ [mitochondria] + Nonanoyl Coenzyme A [mitochondria] + 1.5288e-07 prot_P11310 [extracellular] + 1.5288e-07 prot_P30084 [extracellular] + 1.5288e-07 prot_Q16836 [extracellular] + 1.5288e-07 prot_P42765 [extracellular] => acetyl-CoA [mitochondria] + FADH2 [mitochondria] + H+ [mitochondria] + NADH [mitochondria] + Heptanoyl Coenzyme A [mitochondria]
   Genes: ACADM and ECHS1 and HADH and ACAA2

920. Fatty Acid Beta Oxidation (C7->C5), Mitochondrial (No1)
   CoA [mitochondria] + FAD [mitochondria] + H2O [mitochondria] + NAD+ [mitochondria] + Heptanoyl Coenzyme A [mitochondria] + 1.5288e-07 prot_P11310 [extracellular] + 1.5288e-07 prot_P30084 [extracellular] + 1.5288e-07 prot_Q16836 [extracellular] + 1.5288e-07 prot_P42765 [extracellular] => acetyl-CoA [mitochondria] + FADH2 [mitochondria] + H+ [mitochondria] + NADH [mitochondria] + Pentanoyl Coenzyme A [mitochondria]
   Genes: ACADM and ECHS1 and HADH and ACAA2

921. Fatty Acid Beta Oxidation (C5->C3), Mitochondrial (No1)
   CoA [mitochondria] + FAD [mitochondria] + H2O [mitochondria] + NAD+ [mitochondria] + Pentanoyl Coenzyme A [mitochondria] + 1.5288e-07 prot_P16219 [extracellular] + 1.5288e-07 prot_P30084 [extracellular] + 1.5288e-07 prot_Q16836 [extracellular] + 1.5288e-07 prot_P42765 [extracellular] => acetyl-CoA [mitochondria] + FADH2 [mitochondria] + H+ [mitochondria] + NADH [mitochondria] + propanoyl-CoA [mitochondria]
   Genes: ACADS and ECHS1 and HADH and ACAA2

922. Fatty Acid Beta Oxidation (C18:2->C16:2), Mitochondrial (No1)
   CoA [mitochondria] + FAD [mitochondria] + H2O [mitochondria] + linoleoyl-CoA [mitochondria] + NAD+ [mitochondria] + 6.825e-06 prot_P49748 [extracellular] + 6.825e-06 prot_P40939 [extracellular] + 6.825e-06 prot_P55084 [extracellular] => acetyl-CoA [mitochondria] + FADH2 [mitochondria] + H+ [mitochondria] + NADH [mitochondria] + 7,10-Hexadecadienoyl Coenzyme A [mitochondria]
   Genes: ACADVL and HADHA and HADHB

923. Fatty Acid Beta Oxidation (C16:2->C14:2), Mitochondrial (No1)
   CoA [mitochondria] + FAD [mitochondria] + H2O [mitochondria] + NAD+ [mitochondria] + 7,10-Hexadecadienoyl Coenzyme A [mitochondria] + 6.825e-06 prot_P49748 [extracellular] + 6.825e-06 prot_P40939 [extracellular] + 6.825e-06 prot_P55084 [extracellular] => acetyl-CoA [mitochondria] + FADH2 [mitochondria] + H+ [mitochondria] + NADH [mitochondria] + 5,8-Tetradecadienoyl Coenzyme A [mitochondria]
   Genes: ACADVL and HADHA and HADHB

924. Fatty Acid Beta Oxidation (C18:2->C18:2Oh), Mitochondrial (No1)
   FAD [mitochondria] + H2O [mitochondria] + linoleoyl-CoA [mitochondria] + 2.3837e-06 prot_P49748 [extracellular] + 2.3837e-06 prot_P40939 [extracellular] => FADH2 [mitochondria] + 3-Hydroxyoctadecadienoyl Coenzyme A [mitochondria]
   Genes: ACADVL and HADHA

925. Fatty Acid Beta Oxidation (C22:5->C22:6), Mitochondrial (No1)
   (4Z,7Z,10Z,13Z,16Z)-docosapentaenoyl-CoA [mitochondria] + FAD [mitochondria] + 6.825e-06 prot_P49748 [extracellular] => FADH2 [mitochondria] + 2,4,7,10,13,16-Docosahexenoyl Coenzyme A [mitochondria]
   Genes: ACADVL

926. Fatty Acid Beta Oxidation (C22:6->C22:5), Mitochondrial (No1)
   H+ [mitochondria] + NADPH [mitochondria] + 2,4,7,10,13,16-Docosahexenoyl Coenzyme A [mitochondria] + 2.924e-05 prot_Q16698 [extracellular] => NADP+ [mitochondria] + 3,7,10,13,16-Docosapentenoyl Coenzyme A [mitochondria]
   Genes: DECR1

927. Isomerization (C22:5), Mitochondrial (No1)
   3,7,10,13,16-Docosapentenoyl Coenzyme A [mitochondria] + 1.0175e-05 prot_P42126 [extracellular] => 2,7,10,13,16-Docosapentenoyl Coenzyme A [mitochondria]
   Genes: ECI1

928. Fatty Acid Beta Oxidation (C22:5->C20:4), Mitochondrial (No1)
   CoA [mitochondria] + H2O [mitochondria] + NAD+ [mitochondria] + 2,7,10,13,16-Docosapentenoyl Coenzyme A [mitochondria] + 1.8769e-05 prot_P40939 [extracellular] + 1.8769e-05 prot_P55084 [extracellular] => acetyl-CoA [mitochondria] + H+ [mitochondria] + NADH [mitochondria] + 5,8,11,14-Eicosatetraenoyl Coenzyme A [mitochondria]
   Genes: HADHA and HADHB

Subsystem: Fatty acid oxidation